One subsystem of AGORA2 Salmonella enterica subsp enterica serovar Agona str SH11G1113, a genome-scale metabolic model of Salmonella enterica subsp enterica serovar Agona str SH11G1113, version 2.01: 22 reactions and 36 genes.

1. aspartate kinase, irreversible
   L-aspartate + ATP => 4-Phospho-L-aspartate + ADP  (cytosol)
   Genes: 1263410.4.2083.peg or 1263410.4.2982.peg or 1263410.4.4480.peg

2. aspartate-semialdehyde dehydrogenase, EC 1.2.1.11
   L-Aspartate 4-semialdehyde + Nicotinamide adenine dinucleotide phosphate + hydrogenphosphate <=> 4-Phospho-L-aspartate + proton + Nicotinamide adenine dinucleotide phosphate - reduced  (cytosol)
   Genes: 1263410.4.3890_2.peg

3. Choline sulfate sulfohydrolase, EC 3.1.6.6
   Choline sulfate + Water => Choline + proton + sulfate  (cytosol)
   Genes: F434_RS40670

4. choline dehydrogenase, EC 1.1.1.-, 1.1.1.1
   Choline + Nicotinamide adenine dinucleotide => betaine aldehyde + proton + Nicotinamide adenine dinucleotide - reduced  (cytosol)
   Genes: WP_000864936.1 or WP_000152567.1 or F434_RS45090 or F434_RS36630 or F434_RS32690

5. glycerate dehydrogenase, EC 1.1.1.29
   proton + 3-hydroxypyruvate + Nicotinamide adenine dinucleotide - reduced <=> D-glycerate + Nicotinamide adenine dinucleotide  (cytosol)
   Genes: F434_RS24915 or F434_RS24915 or F434_RS24915

6. Glycerate dehydrogenase (NADP), EC 1.1.1.79, 1.1.1.81
   proton + 3-hydroxypyruvate + Nicotinamide adenine dinucleotide phosphate - reduced <=> D-glycerate + Nicotinamide adenine dinucleotide phosphate  (cytosol)
   Genes: F434_RS24915 or F434_RS24915

7. homoserine dehydrogenase (NADH), EC 1.1.1.3
   L-homoserine + Nicotinamide adenine dinucleotide <=> L-Aspartate 4-semialdehyde + proton + Nicotinamide adenine dinucleotide - reduced  (cytosol)
   Genes: 1263410.4.2982_1.peg or 1263410.4.4480_1.peg

8. homoserine dehydrogenase (NADPH), EC 1.1.1.3
   L-homoserine + Nicotinamide adenine dinucleotide phosphate <=> L-Aspartate 4-semialdehyde + proton + Nicotinamide adenine dinucleotide phosphate - reduced  (cytosol)
   Genes: 1263410.4.2982.peg or 1263410.4.4480.peg

9. homoserine kinase, EC 2.7.1.39
   ATP + L-homoserine => ADP + proton + O-phosphonato-L-homoserine(2-)  (cytosol)
   Genes: 1263410.4.4481_6.peg

10. Threonine Synthase, EC 4.2.3.1
   Water + O-phosphonato-L-homoserine(2-) => hydrogenphosphate + L-threonine  (cytosol)
   Genes: 1263410.4.4482.peg

11. Threonine aldolase
   L-threonine => Acetaldehyde + Glycine  (cytosol)
   Genes: 1263410.4.3208.peg

12. glycine-cleavage complex, EC 1.4.4.2
   Glycine + proton + Lipoylprotein => S-Aminomethyldihydrolipoylprotein + Carbon dioxide  (cytosol)
   Genes: F434_RS38000

13. glycine cleavage complex, EC 2.1.2.10
   S-Aminomethyldihydrolipoylprotein + 5,6,7,8-Tetrahydrofolate => Dihydrolipolprotein + 5,10-Methylenetetrahydrofolate + Ammonium  (cytosol)
   Genes: (F434_RS37995 and F434_RS37990) or (WP_001028589.1 or F434_RS47015)

14. glycine-cleavage complex, EC 1.8.1.4
   Dihydrolipolprotein + Nicotinamide adenine dinucleotide => proton + Lipoylprotein + Nicotinamide adenine dinucleotide - reduced  (cytosol)
   Genes: (F434_RS37995 and F434_RS38000) or (unknown gene and F434_RS37995 and unknown gene) or WP_000972961.1

15. Glycine Hydroxymethyltransferase, Reversible, EC 2.1.2.1
   L-serine + 5,6,7,8-Tetrahydrofolate <=> Glycine + Water + 5,10-Methylenetetrahydrofolate  (cytosol)
   Genes: 1263410.4.4828.peg

16. glycine C-acetyltransferase irreversible
   Acetyl-CoA + Glycine => L-2-amino-3-oxobutanoic acid + Coenzyme A  (cytosol)
   Genes: 1263410.4.4687_4.peg

17. L-threonine dehydrogenase, EC 1.1.1.103
   Nicotinamide adenine dinucleotide + L-threonine => L-2-amino-3-oxobutanoic acid + proton + Nicotinamide adenine dinucleotide - reduced  (cytosol)
   Genes: 1263410.4.4686.peg

18. L-Threonine Deaminase, EC 4.3.1.19
   L-threonine => 2-Oxobutanoate + Ammonium  (cytosol)
   Genes: 1263410.4.394_3.peg or 1263410.4.3962_2.peg

19. O-carbamoyl-L-serine ammonia-lyase (decarboxylating; pyruvate-forming)
   Water + proton + O-Carbamoyl-L-serine <=> Carbon dioxide + 2 Ammonium + Pyruvate  (cytosol)
   Genes: WP_000624277.1 or WP_001518989.1 or WP_000626384.1

20. Phosphoserine Transaminase, EC 2.6.1.52
   3-phosphonatooxypyruvate(3-) + L-glutamate => 2-Oxoglutarate + O-Phospho-L-serine  (cytosol)
   Genes: 1263410.4.3256_2.peg

21. Phosphoserine Phosphatase (L-Serine), EC 3.1.3.3
   Water + O-Phospho-L-serine => hydrogenphosphate + L-serine  (cytosol)
   Genes: 1263410.4.1873_4.peg or 1263410.4.4456_4.peg or 1263410.4.4457_4.peg

22. d_Serine deaminase, EC 4.3.1.18
   D-serine => Ammonium + Pyruvate  (cytosol)
   Genes: WP_000427987.1 or F434_RS25075

Genes: 1263410.4.3890_2.peg, 1263410.4.2083.peg, 1263410.4.2982.peg, 1263410.4.4480.peg, WP_000864936.1, WP_000152567.1, F434_RS45090, F434_RS36630, F434_RS32690, F434_RS40670, F434_RS38000, F434_RS37995, F434_RS37990, WP_001028589.1, F434_RS47015, WP_000972961.1, 1263410.4.4828.peg, 1263410.4.4687_4.peg, F434_RS24915, 1263410.4.2982_1.peg, 1263410.4.4480_1.peg, 1263410.4.4481_6.peg, WP_000624277.1, WP_001518989.1, WP_000626384.1, 1263410.4.3256_2.peg, 1263410.4.1873_4.peg, 1263410.4.4456_4.peg, 1263410.4.4457_4.peg, WP_000427987.1, F434_RS25075, 1263410.4.3208.peg, 1263410.4.4686.peg, 1263410.4.394_3.peg, 1263410.4.3962_2.peg, 1263410.4.4482.peg

Subsystem: Glycine, serine, alanine, and threonine metabolism